Methane metabolism in Latilactobacillus sakei
Subsystem of Lactobacillus sakei strain RI-404 (Tjmoutinho/Lactobacillus), a genome-scale metabolic model of Latilactobacillus sakei. It holds 3 reactions and 5 genes.
The model file names no subsystems; reactions are grouped by the subsystem or pathway that their identifiers have in BiGG, VMH, KEGG or MetaCyc, so a group may be only a fragment of its pathway.

1. ATP:D-fructose-6-phosphate 1-phosphotransferase (rxn00545_c), EC 2.7.1.11
   ATP + D-fructose-6-phosphate <-> ADP + H+ + D-fructose-1,6-bisphosphate  (cytosol)
   Genes: 1599__SBML_DOT(SBML_DOT__peg_._1861 or 1599__SBML_DOT(SBML_DOT__peg_._1147

2. D-Fructose-1,6-bisphosphate 1-phosphohydrolase (rxn00549_c), EC 3.1.3.11
   H2O + D-fructose-1,6-bisphosphate -> Phosphate + D-fructose-6-phosphate  (cytosol)
   Genes: 1599__SBML_DOT(SBML_DOT__peg_._1001

3. D-fructose-1,6-bisphosphate D-glyceraldehyde-3-phosphate-lyase (glycerone-phosphate-forming) (rxn00786_c), EC 4.1.2.13
   D-fructose-1,6-bisphosphate <-> Glycerone-phosphate + Glyceraldehyde3-phosphate  (cytosol)
   Genes: 1599__SBML_DOT(SBML_DOT__peg_._616